Fatty acid degradation (mitochondrial) in Rhodotorula toruloides
Subsystem of rhtoGEM (SysBioChalmers/workshops), a genome-scale metabolic model of Rhodotorula toruloides. It holds 66 reactions and 18 genes.

1. cytoplasmatic carnitine acyltransferase (C16:0) (t_0009), EC 2.3.1.7
   (R)-carnitine + palmitoyl-CoA => O-palmitoylcarnitine + CoA  (cytoplasm)
   Genes: RHTO_01903

2. fatty acylcarnitine transport (C16:0) (t_0015)
   O-palmitoylcarnitine [cytoplasm] + (R)-carnitine [mitochondrion] <=> O-palmitoylcarnitine [mitochondrion] + (R)-carnitine [cytoplasm]
   Genes: RHTO_01354

3. mitochondrial carnitine acyltransferase (C16:0) (t_0021), EC 2.3.1.7
   O-palmitoylcarnitine + CoA => palmitoyl-CoA + (R)-carnitine  (mitochondrion)
   Genes: RHTO_01064 and RHTO_01341 and RHTO_00095

4. acetyl-CoA C-acyltransferase (palmitoyl-CoA) (t_0061), EC 2.3.1.9
   3-oxooctadecanoyl-CoA + CoA <=> palmitoyl-CoA + acetyl-CoA  (mitochondrion)
   Genes: RHTO_00476

5. acyl-CoA oxidase (palmitoyl-CoA) (t_0069), EC 1.3.3.6
   palmitoyl-CoA + FAD <=> hexadec-2-enoyl-CoA + FADH2  (mitochondrion)
   Genes: RHTO_00397 or RHTO_01625 or RHTO_03594 or RHTO_04579 or RHTO_04971 or RHTO_05797 or RHTO_05970 or RHTO_06738

6. 2-enoyl-CoA hydratase (3-hydroxyhexadecanoyl-CoA) (t_0033), EC 4.2.1.119
   hexadec-2-enoyl-CoA + H2O <=> (S)-3-hydroxypalmitoyl-CoA  (mitochondrion)
   Genes: RHTO_02517 or RHTO_04298 or RHTO_05407

7. 3-hydroxyacyl-CoA dehydrogenase (3-oxohexadecanoyl-CoA) (t_0045), EC 1.1.1.35
   (S)-3-hydroxypalmitoyl-CoA + NAD <=> 3-oxopalmitoyl-CoA + H+ + NADH  (mitochondrion)
   Genes: RHTO_05520

8. acetyl-CoA C-acyltransferase (myristoyl-CoA) (t_0060), EC 2.3.1.9
   3-oxopalmitoyl-CoA + CoA <=> myristoyl-CoA + acetyl-CoA  (mitochondrion)
   Genes: RHTO_00476

9. acyl-CoA oxidase (tetradecanoyl-CoA) (t_0075), EC 1.3.3.6
   myristoyl-CoA + FAD <=> trans-tetradec-2-enoyl-CoA + FADH2  (mitochondrion)
   Genes: RHTO_00397 or RHTO_01625 or RHTO_03594 or RHTO_04579 or RHTO_04971 or RHTO_05797 or RHTO_05970 or RHTO_06738

10. 2-enoyl-CoA hydratase (3-hydroxytetradecanoyl-CoA) (t_0039), EC 4.2.1.119
   trans-tetradec-2-enoyl-CoA + H2O <=> (S)-3-hydroxytetradecanoyl-CoA  (mitochondrion)
   Genes: RHTO_02517 or RHTO_04298 or RHTO_05407

11. 3-hydroxyacyl-CoA dehydrogenase (3-oxotetradecanoyl-CoA) (t_0051), EC 1.1.1.35
   (S)-3-hydroxytetradecanoyl-CoA + NAD <=> 3-oxotetradecanoyl-CoA + H+ + NADH  (mitochondrion)
   Genes: RHTO_05520

12. acetyl-CoA C-acyltransferase (lauroyl-CoA) (t_0059), EC 2.3.1.9
   3-oxotetradecanoyl-CoA + CoA <=> lauroyl-CoA + acetyl-CoA  (mitochondrion)
   Genes: RHTO_00476

13. acyl-CoA oxidase (lauroyl-CoA) (t_0067), EC 1.3.3.6
   lauroyl-CoA + FAD <=> trans-dodec-2-enoyl-CoA + FADH2  (mitochondrion)
   Genes: RHTO_00397 or RHTO_01625 or RHTO_03594 or RHTO_04579 or RHTO_04971 or RHTO_05797 or RHTO_05970 or RHTO_06738

14. 2-enoyl-CoA hydratase (3-hydroxydodecanoyl-CoA) (t_0031), EC 4.2.1.119
   trans-dodec-2-enoyl-CoA + H2O <=> (R)-3-hydroxylauroyl-CoA  (mitochondrion)
   Genes: RHTO_02517 or RHTO_04298 or RHTO_05407

15. 3-hydroxyacyl-CoA dehydrogenase (3-oxododecanoyl-CoA) (t_0043), EC 1.1.1.35
   (R)-3-hydroxylauroyl-CoA + NAD <=> 3-oxolauroyl-CoA + H+ + NADH  (mitochondrion)
   Genes: RHTO_05520

16. acetyl-CoA C-acyltransferase (decanoyl-CoA) (t_0055), EC 2.3.1.9
   3-oxolauroyl-CoA + CoA <=> decanoyl-CoA + acetyl-CoA  (mitochondrion)
   Genes: RHTO_00476

17. acyl-CoA oxidase (decanoyl-CoA) (t_0065), EC 1.3.3.6
   decanoyl-CoA + FAD <=> trans-dec-2-enoyl-CoA + FADH2  (mitochondrion)
   Genes: RHTO_00397 or RHTO_01625 or RHTO_03594 or RHTO_04579 or RHTO_04971 or RHTO_05797 or RHTO_05970 or RHTO_06738

18. 2-enoyl-CoA hydratase (3-hydroxydecanoyl-CoA) (t_0029), EC 4.2.1.119
   trans-dec-2-enoyl-CoA + H2O <=> (R)-3-hydroxydecanoyl-CoA  (mitochondrion)
   Genes: RHTO_02517 or RHTO_04298 or RHTO_05407

19. 3-hydroxyacyl-CoA dehydrogenase (3-oxodecanoyl-CoA) (t_0041), EC 1.1.1.35
   (R)-3-hydroxydecanoyl-CoA + NAD <=> 3-oxodecanoyl-CoA + H+ + NADH  (mitochondrion)
   Genes: RHTO_05520

20. acetyl-CoA C-acyltransferase (octanoyl-CoA) (t_0053), EC 2.3.1.9
   3-oxodecanoyl-CoA + CoA <=> octanoyl-CoA + acetyl-CoA  (mitochondrion)
   Genes: RHTO_00476

21. acyl-CoA oxidase (octanoyl-CoA) (t_0073), EC 1.3.3.6
   octanoyl-CoA + FAD <=> trans-oct-2-enoyl-CoA + FADH2  (mitochondrion)
   Genes: RHTO_00397 or RHTO_01625 or RHTO_03594 or RHTO_04579 or RHTO_04971 or RHTO_05797 or RHTO_05970 or RHTO_06738

22. 2-enoyl-CoA hydratase (3-hydroxyoctanoyl-CoA) (t_0037), EC 4.2.1.119
   trans-oct-2-enoyl-CoA + H2O <=> (R)-3-hydroxyoctanoyl-CoA  (mitochondrion)
   Genes: RHTO_02517 or RHTO_04298 or RHTO_05407

23. 3-hydroxyacyl-CoA dehydrogenase (3-oxooctanoyl-CoA) (t_0049), EC 1.1.1.35
   (R)-3-hydroxyoctanoyl-CoA + NAD <=> 3-oxooctanoyl-CoA + H+ + NADH  (mitochondrion)
   Genes: RHTO_05520

24. acetyl-CoA C-acyltransferase (hexanoyl-CoA) (t_0057), EC 2.3.1.9
   3-oxooctanoyl-CoA + CoA <=> hexanoyl-CoA + acetyl-CoA  (mitochondrion)
   Genes: RHTO_00476

25. acyl-CoA oxidase (hexanoyl-CoA) (t_0070), EC 1.3.3.6
   hexanoyl-CoA + FAD <=> trans-hex-2-enoyl-CoA + FADH2  (mitochondrion)
   Genes: RHTO_00397 or RHTO_01625 or RHTO_03594 or RHTO_04579 or RHTO_04971 or RHTO_05797 or RHTO_05970 or RHTO_06738

26. 2-enoyl-CoA hydratase (3-hydroxyhexanoyl-CoA) (t_0034), EC 4.2.1.119
   trans-hex-2-enoyl-CoA + H2O <=> (R)-3-hydroxyhexanoyl-CoA  (mitochondrion)
   Genes: RHTO_02517 or RHTO_04298 or RHTO_05407

27. 3-hydroxyacyl-CoA dehydrogenase (3-oxohexanoyl-CoA) (t_0046), EC 1.1.1.35
   (R)-3-hydroxyhexanoyl-CoA + NAD <=> 3-oxohexanoyl-CoA + H+ + NADH  (mitochondrion)
   Genes: RHTO_05520

28. acetyl-CoA C-acyltransferase (butanoyl-CoA) (t_0054), EC 2.3.1.9
   3-oxohexanoyl-CoA + CoA <=> butanoyl-CoA + acetyl-CoA  (mitochondrion)
   Genes: RHTO_00476

29. acyl-CoA oxidase (butanoyl-CoA) (t_0064), EC 1.3.3.6
   butanoyl-CoA + FAD <=> trans-but-2-enoyl-CoA + FADH2  (mitochondrion)
   Genes: RHTO_00397 or RHTO_01625 or RHTO_03594 or RHTO_04579 or RHTO_04971 or RHTO_05797 or RHTO_05970 or RHTO_06738

30. 2-enoyl-CoA hydratase (3-hydroxybutanoyl-CoA) (t_0028), EC 4.2.1.119
   trans-but-2-enoyl-CoA + H2O <=> (R)-3-hydroxybutanoyl-CoA  (mitochondrion)
   Genes: RHTO_02517 or RHTO_04298 or RHTO_05407

31. 3-hydroxyacyl-CoA dehydrogenase (3-oxobutanoyl-CoA) (t_0040), EC 1.1.1.35
   (R)-3-hydroxybutanoyl-CoA + NAD <=> acetoacetyl-CoA + H+ + NADH  (mitochondrion)
   Genes: RHTO_05520

32. acetyl-CoA C-acyltransferase (acetyl-CoA) (t_0052), EC 2.3.1.9
   acetoacetyl-CoA + CoA <=> 2 acetyl-CoA  (mitochondrion)
   Genes: RHTO_00476

33. acetyl-CoA C-acyltransferase (docosanoyl-CoA) (t_0056), EC 2.3.1.9
   3-oxotetracosanoyl-CoA + CoA <=> docosanoyl-CoA + acetyl-CoA  (mitochondrion)
   Genes: RHTO_00476

34. acyl-CoA oxidase (docosanoyl-CoA) (t_0066), EC 1.3.3.6
   docosanoyl-CoA + FAD <=> trans-docos-2-enoyl-CoA + FADH2  (mitochondrion)
   Genes: RHTO_00397 or RHTO_01625 or RHTO_03594 or RHTO_04579 or RHTO_04971 or RHTO_05797 or RHTO_05970 or RHTO_06738

35. 2-enoyl-CoA hydratase (3-hydroxydocosanoyl-CoA) (t_0030), EC 4.2.1.119
   trans-docos-2-enoyl-CoA + H2O <=> (R)-3-hydroxydocosanoyl-CoA  (mitochondrion)
   Genes: RHTO_02517 or RHTO_04298 or RHTO_05407

36. 3-hydroxyacyl-CoA dehydrogenase (3-oxodocosanoyl-CoA) (t_0042), EC 1.1.1.35
   (R)-3-hydroxydocosanoyl-CoA + NAD <=> 3-oxodocosanoyl-CoA + H+ + NADH  (mitochondrion)
   Genes: RHTO_05520

37. acetyl-CoA C-acyltransferase (icosanoyl-CoA) (t_0058), EC 2.3.1.9
   3-oxodocosanoyl-CoA + CoA <=> icosanoyl-CoA + acetyl-CoA  (mitochondrion)
   Genes: RHTO_00476

38. acyl-CoA oxidase (icosanoyl-CoA) (t_0071), EC 1.3.3.6
   icosanoyl-CoA + FAD <=> trans-icos-2-enoyl-CoA + FADH2  (mitochondrion)
   Genes: RHTO_00397 or RHTO_01625 or RHTO_03594 or RHTO_04579 or RHTO_04971 or RHTO_05797 or RHTO_05970 or RHTO_06738

39. 2-enoyl-CoA hydratase (3-hydroxyicosanoyl-CoA) (t_0035), EC 4.2.1.119
   trans-icos-2-enoyl-CoA + H2O <=> (R)-3-hydroxyicosanoyl-CoA  (mitochondrion)
   Genes: RHTO_02517 or RHTO_04298 or RHTO_05407

40. 3-hydroxyacyl-CoA dehydrogenase (3-oxoicosanoyl-CoA) (t_0047), EC 1.1.1.35
   (R)-3-hydroxyicosanoyl-CoA + NAD <=> 3-oxoicosanoyl-CoA + H+ + NADH  (mitochondrion)
   Genes: RHTO_05520

41. acetyl-CoA C-acyltransferase (stearoyl-CoA) (t_0062), EC 2.3.1.9
   3-oxoicosanoyl-CoA + CoA <=> stearoyl-CoA + acetyl-CoA  (mitochondrion)
   Genes: RHTO_00476

42. acyl-CoA oxidase (stearoyl-CoA) (t_0072), EC 1.3.3.6
   stearoyl-CoA + FAD <=> trans-octadec-2-enoyl-CoA + FADH2  (mitochondrion)
   Genes: RHTO_00397 or RHTO_01625 or RHTO_03594 or RHTO_04579 or RHTO_04971 or RHTO_05797 or RHTO_05970 or RHTO_06738

43. 2-enoyl-CoA hydratase (3-hydroxyoctadecanoyl-CoA) (t_0036), EC 4.2.1.119
   trans-octadec-2-enoyl-CoA + H2O <=> 3-hydroxyoctadecanoyl-CoA  (mitochondrion)
   Genes: RHTO_02517 or RHTO_04298 or RHTO_05407

44. 3-hydroxyacyl-CoA dehydrogenase (3-oxooctadecanoyl-CoA) (t_0048), EC 1.1.1.35
   3-hydroxyoctadecanoyl-CoA + NAD <=> 3-oxooctadecanoyl-CoA + H+ + NADH  (mitochondrion)
   Genes: RHTO_05520

45. acetyl-CoA C-acyltransferase (tetracosanoyl-CoA) (t_0063), EC 2.3.1.9
   3-oxohexacosanoyl-CoA + CoA <=> tetracosanoyl-CoA + acetyl-CoA  (mitochondrion)
   Genes: RHTO_00476

46. acyl-CoA oxidase (tetracosanoyl-CoA) (t_0074), EC 1.3.3.6
   tetracosanoyl-CoA + FAD <=> trans-tetracos-2-enoyl-CoA + FADH2  (mitochondrion)
   Genes: RHTO_00397 or RHTO_01625 or RHTO_03594 or RHTO_04579 or RHTO_04971 or RHTO_05797 or RHTO_05970 or RHTO_06738

47. 2-enoyl-CoA hydratase (3-hydroxytetracosanoyl-CoA) (t_0038), EC 4.2.1.119
   trans-tetracos-2-enoyl-CoA + H2O <=> (R)-3-hydroxytetracosanoyl-CoA  (mitochondrion)
   Genes: RHTO_02517 or RHTO_04298 or RHTO_05407

48. 3-hydroxyacyl-CoA dehydrogenase (3-oxotetracosanoyl-CoA) (t_0050), EC 1.1.1.35
   (R)-3-hydroxytetracosanoyl-CoA + NAD <=> 3-oxotetracosanoyl-CoA + H+ + NADH  (mitochondrion)
   Genes: RHTO_05520

49. fatty acylcarnitine transport (C18:0) (t_0016)
   O-stearoylcarnitine [cytoplasm] + (R)-carnitine [mitochondrion] <=> O-stearoylcarnitine [mitochondrion] + (R)-carnitine [cytoplasm]
   Genes: RHTO_01354

50. mitochondrial carnitine acyltransferase (C18:0) (t_0022), EC 2.3.1.7
   O-stearoylcarnitine + CoA => stearoyl-CoA + (R)-carnitine  (mitochondrion)
   Genes: RHTO_01064 and RHTO_01341 and RHTO_00095

51. fatty acylcarnitine transport (C20:0) (t_0017)
   O-icosanoylcarnitine [cytoplasm] + (R)-carnitine [mitochondrion] <=> O-icosanoylcarnitine [mitochondrion] + (R)-carnitine [cytoplasm]
   Genes: RHTO_01354

52. mitochondrial carnitine acyltransferase (C20:0) (t_0023), EC 2.3.1.7
   O-icosanoylcarnitine + CoA => icosanoyl-CoA + (R)-carnitine  (mitochondrion)
   Genes: RHTO_01064 and RHTO_01341 and RHTO_00095

53. fatty acylcarnitine transport (C22:0) (t_0018)
   O-docosanoylcarnitine [cytoplasm] + (R)-carnitine [mitochondrion] <=> O-docosanoylcarnitine [mitochondrion] + (R)-carnitine [cytoplasm]
   Genes: RHTO_01354

54. mitochondrial carnitine acyltransferase (C22:0) (t_0024), EC 2.3.1.7
   O-docosanoylcarnitine + CoA => docosanoyl-CoA + (R)-carnitine  (mitochondrion)
   Genes: RHTO_01064 and RHTO_01341 and RHTO_00095

55. fatty acylcarnitine transport (C24:0) (t_0019)
   O-tetracosanoylcarnitine [cytoplasm] + (R)-carnitine [mitochondrion] <=> O-tetracosanoylcarnitine [mitochondrion] + (R)-carnitine [cytoplasm]
   Genes: RHTO_01354

56. mitochondrial carnitine acyltransferase (C24:0) (t_0025), EC 2.3.1.7
   O-tetracosanoylcarnitine + CoA => tetracosanoyl-CoA + (R)-carnitine  (mitochondrion)
   Genes: RHTO_01064 and RHTO_01341 and RHTO_00095

57. fatty acylcarnitine transport (C26:0) (t_0020)
   O-hexacosanoylcarnitine [cytoplasm] + (R)-carnitine [mitochondrion] <=> O-hexacosanoylcarnitine [mitochondrion] + (R)-carnitine [cytoplasm]
   Genes: RHTO_01354

58. mitochondrial carnitine acyltransferase (C26:0) (t_0026), EC 2.3.1.7
   O-hexacosanoylcarnitine + CoA => hexacosanoyl-CoA + (R)-carnitine  (mitochondrion)
   Genes: RHTO_01064 and RHTO_01341 and RHTO_00095

59. acyl-CoA oxidase (hexacosanoyl-CoA) (t_0068), EC 1.3.3.6
   hexacosanoyl-CoA + FAD <=> trans-hexacos-2-enoyl-CoA + FADH2  (mitochondrion)
   Genes: RHTO_00397 or RHTO_01625 or RHTO_03594 or RHTO_04579 or RHTO_04971 or RHTO_05797 or RHTO_05970 or RHTO_06738

60. 2-enoyl-CoA hydratase (3-hydroxyhexacosanoyl-CoA) (t_0032), EC 4.2.1.119
   trans-hexacos-2-enoyl-CoA + H2O <=> (S)-3-hydroxyhexacosanoyl-CoA  (mitochondrion)
   Genes: RHTO_02517 or RHTO_04298 or RHTO_05407

61. 3-hydroxyacyl-CoA dehydrogenase (3-oxohexacosanoyl-CoA) (t_0044), EC 1.1.1.35
   (S)-3-hydroxyhexacosanoyl-CoA + NAD <=> 3-oxohexacosanoyl-CoA + H+ + NADH  (mitochondrion)
   Genes: RHTO_05520

62. cytoplasmatic carnitine acyltransferase (C18:0) (t_0010), EC 2.3.1.7
   (R)-carnitine + stearoyl-CoA => O-stearoylcarnitine + CoA  (cytoplasm)
   Genes: RHTO_01903

63. cytoplasmatic carnitine acyltransferase (C20:0) (t_0011), EC 2.3.1.7
   (R)-carnitine + icosanoyl-CoA => O-icosanoylcarnitine + CoA  (cytoplasm)
   Genes: RHTO_01903

64. cytoplasmatic carnitine acyltransferase (C22:0) (t_0012), EC 2.3.1.7
   (R)-carnitine + docosanoyl-CoA => O-docosanoylcarnitine + CoA  (cytoplasm)
   Genes: RHTO_01903

65. cytoplasmatic carnitine acyltransferase (C24:0) (t_0013), EC 2.3.1.7
   (R)-carnitine + tetracosanoyl-CoA => O-tetracosanoylcarnitine + CoA  (cytoplasm)
   Genes: RHTO_01903

66. cytoplasmatic carnitine acyltransferase (C26:0) (t_0014), EC 2.3.1.7
   (R)-carnitine + hexacosanoyl-CoA => O-hexacosanoylcarnitine + CoA  (cytoplasm)
   Genes: RHTO_01903

Genes: RHTO_01903, RHTO_01354, RHTO_01064, RHTO_01341, RHTO_00095, RHTO_02517, RHTO_04298, RHTO_05407, RHTO_05520, RHTO_00476, RHTO_00397, RHTO_01625, RHTO_03594, RHTO_04579, RHTO_04971, RHTO_05797, RHTO_05970, RHTO_06738